One subsystem of KBase model GCF_001042635.1, a genome-scale metabolic model of Bifidobacterium scardovii JCM 12489 = DSM 13734: 8 reactions and 10 genes.
The model file names no subsystems; reactions are grouped by the subsystem or pathway that their identifiers have in BiGG, VMH, KEGG or MetaCyc, so a group may be only a fragment of its pathway.

reaction | equation | compartment | EC | gene rule | PMID
ATP:D-ribulose 5-phosphotransferase | ATP + D-Ribulose <-> ADP + H+ + D-Ribulose5-phosphate | cytosol | 2.7.1.16, 2.7.1.47 | BBSC_RS10510 | -
D-xylose aldose-ketose-isomerase | Xylose <-> D-Lyxulose | cytosol | 5.3.1.5 | xylA | -
ATP:D-xylulose 5-phosphotransferase | ATP + D-Lyxulose <-> ADP + H+ + D-Xylulose5-phosphate | cytosol | 2.7.1.17 | BBSC_RS03170 | -
L-ribulose-5-phosphate 4-epimerase | L-ribulose-5-phosphate <-> D-Xylulose5-phosphate | cytosol | 5.1.3.4 | BBSC_RS03935 and BBSC_RS10505 | -
UTP:alpha-D-glucose-1-phosphate uridylyltransferase | UTP + Glucose-1-phosphate <-> PPi + UDP-glucose | cytosol | 2.7.7.9 | BBSC_RS06420 | -
L-Arabitol:NADP+ 1-oxidoreductase | NADP + L-Lyxitol <-> NADPH + H+ + L-Arabinose | cytosol | 1.1.1.21 | BBSC_RS11470 and BBSC_RS03110 and BBSC_RS09240 | -
L-Arabinose aldose-ketose-isomerase | L-Arabinose <-> L-Ribulose | cytosol | 5.3.1.4 | araA | -
ATP:L-ribulose 5-phosphotransferase | ATP + L-Ribulose <-> ADP + H+ + L-ribulose-5-phosphate | cytosol | 2.7.1.16 | BBSC_RS10510 | -

Subsystem: Pentose and glucuronate interconversions